One subsystem of SRR9222458.asm1 (Gibbons-Lab/2021_microbiome_course_data), a genome-scale metabolic model of an organism or community that the file does not name: 8 reactions and 8 genes.
The model file names no subsystems; reactions are grouped by the subsystem or pathway that their identifiers have in BiGG, VMH, KEGG or MetaCyc, so a group may be only a fragment of its pathway.

reaction | equation | compartment | EC | gene rule | PMID
Acyl CoA dehydrogenase  2 methylbutnoyl CoA | 2 2-Methylbutanoyl-CoA + O2 -> 2 Trans-2-Methylbut-2-enoyl-CoA + 2 H2O | cytosol | 1.3.99.2 | k141_42_16 | -
Acyl CoA dehydrogenase  decanoyl CoA | Decanoyl CoA + NAD+ <-> Trans-Dec-2-enoyl-CoA + H+ + NADH | cytosol | 1.3.99.3 | k141_42_16 | -
Acyl CoA dehydrogenase  dodecanoyl CoA | Dodecanoyl CoA n C120CoA + NAD+ <-> H+ + NADH + Trans Dodec 2 enoyl CoA | cytosol | - | k141_42_16 | -
3 hydroxyacyl CoA dehydratase  3 hydroxydodecanoyl CoA | (S)-3-Hydroxydodecanoyl-CoA <-> H2O + Trans Dodec 2 enoyl CoA | cytosol | 4.2.1.17, 4.2.1.74 | k141_163_156 | -
Acyl-CoA dehydrogenase (hexadecanoyl-CoA) | NAD+ + Palmitoyl-CoA (n-C16:0CoA) <-> H+ + Trans-Hexadec-2-enoyl-CoA + NADH | cytosol | - | k141_42_16 | -
3 hydroxyacyl CoA dehydrogenase  acetoacetyl CoA | Acetoacetyl-CoA + H+ + NADH <-> S 3 Hydroxybutyryl CoA + NAD+ | cytosol | 1.1.1.35 | k141_163_157 | -
3 hydroxyacyl CoA dehydratase  3 hydroxybutanoyl CoA | S 3 Hydroxybutyryl CoA <-> Crotonoyl-CoA + H2O | cytosol | 4.2.1.150, 4.2.1.17, 4.2.1.55 | k141_163_156 | -
B-ketoacyl synthetase (n-C14:0) | Acetyl-CoA + 17 H+ + 6 Malonyl CoA + 12 NADPH -> 6 CO2 + 7 CoA + 5 H2O + 12 NADP+ + Tetradecanoate (n-C14:0) | cytosol | 2.3.1.41 | (k141_99_43 and k141_99_44 and k141_99_45 and k141_99_48) or (k141_99_42 and k141_99_43 and k141_99_44 and k141_99_45 and k141_99_48) | -

Genes: k141_42_16, k141_163_156, k141_163_157, k141_99_43, k141_99_44, k141_99_45, k141_99_48, k141_99_42

Subsystem: Lipids